# Cardiolipin Biosynthesis CL(18:1(9Z)/18:0/18:4(6Z,9Z,12Z,15Z)/16:0) (SMP0291918)

Organism: Mus musculus
Category: Metabolite Pathway / Metabolic

## Summary
Cardiolipin (CL) is an important component of the inner mitochondrial membrane where it constitutes about 20% of the total lipid composition. It is essential for the optimal function of numerous enzymes that are involved in mitochondrial energy metabolism (Wikipedia). Cardiolipin biosynthesis occurs mainly in the mitochondria, but there also exists an alternative synthesis route for CDP-diacylglycerol that takes place in the endoplasmic reticulum. This second route may supplement this pathway. All membrane-localized enzymes are coloured dark green in the image. First, dihydroxyacetone phosphate (or glycerone phosphate) from glycolysis is used by the cytosolic enzyme glycerol-3-phosphate dehydrogenase [NAD(+)] to synthesize sn-glycerol 3-phosphate. Second, the mitochondrial outer membrane enzyme glycerol-3-phosphate acyltransferase esterifies an acyl-group to the sn-1 position of sn-glycerol 3-phosphate to form 1-acyl-sn-glycerol 3-phosphate (lysophosphatidic acid or LPA). Third, the enzyme 1-acyl-sn-glycerol-3-phosphate acyltransferase converts LPA into phosphatidic acid (PA or 1,2-diacyl-sn-glycerol 3-phosphate) by esterifying an acyl-group to the sn-2 position of the glycerol backbone. PA is then transferred to the inner mitochondrial membrane to continue cardiolipin synthesis. Fourth, magnesium-dependent phosphatidate cytidylyltransferase catalyzes the conversion of PA into CDP-diacylglycerol. Fifth, CDP-diacylglycerol--glycerol-3-phosphate 3-phosphatidyltransferase synthesizes phosphatidylglycerophosphate (PGP). Sixth, phosphatidylglycerophosphatase and protein-tyrosine phosphatase dephosphorylates PGP to form phosphatidylglycerol (PG). Last, cardiolipin synthase catalyzes the synthesis of cardiolipin by transferring a phosphatidyl group from a second CDP-diacylglycerol to PG. It requires a divalent metal cation cofactor.

## Proteins
Glycerol-3-phosphate dehydrogenase [NAD(+)], cytoplasmic (Gpd1, P13707); Glycerol-3-phosphate dehydrogenase [NAD(+)], cytoplasmic (Gpd1, Q5DTS5); 1-Acyl-sn-glycerol-3-phosphate acyltransferase epsilon (Agpat5, Q9D1E8); 1-acyl-sn-glycerol-3-phosphate acyltransferase epsilon (Agpat5, Q8CGN6); Phosphatidate cytidylyltransferase 2 (Cds2, Q99L43); Phosphatidate cytidylyltransferase 2 (Cds2, Q6NSU1); CDP-diacylglycerol--glycerol-3-phosphate 3-phosphatidyltransferase, mitochondrial (Pgs1, Q8BHF7); CDP-diacylglycerol--glycerol-3-phosphate 3-phosphatidyltransferase, mitochondrial (Pgs1, Q8R4R7); Phosphatidylglycerophosphatase and protein-tyrosine phosphatase 1 (Ptpmt1, Q66GT5); Phosphatidylglycerophosphatase and protein-tyrosine phosphatase 1 (Ptpmt1, Q9D622); Glycerol-3-phosphate acyltransferase; Cardiolipin synthase

## Genes in the diagram
Gpam, Crls1

## Metabolites
CDP-DG(18:1(9Z)/18:0); Coenzyme A; Cytidine monophosphate; Cytidine triphosphate; Dihydroxyacetone phosphate; Glycerol 3-phosphate; Hydrogen Ion; LysoPA(18:1(9Z)/0:0); NAD; NADH; Oleoyl-CoA; PA(18:1(9Z)/18:0); PG(16:0/16:0); PGP(18:1(9Z)/18:0); Phosphate; Pyrophosphate; Stearoyl-CoA; Water

## Reactions among these elements
1. Dihydroxyacetone phosphate + NADH => Glycerol 3-phosphate + NAD; catalysed by Glycerol-3-phosphate dehydrogenase [NAD(+)], cytoplasmic (Gpd1)
2. Oleoyl-CoA + Glycerol 3-phosphate => Coenzyme A + LysoPA(18:1(9Z)/0:0); catalysed by Glycerol-3-phosphate acyltransferase (Gpam), glycerol-3-phosphate acyltransferase
3. LysoPA(18:1(9Z)/0:0) + Stearoyl-CoA => PA(18:1(9Z)/18:0) + Coenzyme A; catalysed by 1-Acyl-sn-glycerol-3-phosphate acyltransferase epsilon (Agpat5)
4. Cytidine triphosphate + PA(18:1(9Z)/18:0) => Pyrophosphate + CDP-DG(18:1(9Z)/18:0); catalysed by Phosphatidate cytidylyltransferase 2 (Cds2)
5. CDP-DG(18:1(9Z)/18:0) + Glycerol 3-phosphate => PGP(18:1(9Z)/18:0) + Cytidine monophosphate; catalysed by CDP-diacylglycerol--glycerol-3-phosphate 3-phosphatidyltransferase, mitochondrial (Pgs1)

## References
PMID 3027100, PMID 3755721, PMID 3015943, PMID 1721057, PMID 16682971, PMID 16141072